A KEGG organism pathway
Organism: Hydrogenophaga sp. PBC (Prokaryotes > Bacteria > Betaproteobacteria > Hydrogenophaga)
Projected from a reference pathway through KEGG orthologs, so not all of it need apply to this organism.

Interactions and regulation (reference wiring, genes placed by orthology):
* Key: -> activation, -| inhibition, => induced expression, =| repressed expression, --- binding, -+- dissociation, ..> indirect effect, -/- lost interaction, ... state change.
* Q5W_24880 [ptsI] -> Q5W_24875 [ptsH] (phosphorylation)
* Q5W_24875 [ptsH] -> Q5W_24870 [manXa] (phosphorylation)
* Q5W_24870 [manXa] is linked to D-Mannose 6-phosphate (relation type not given)
* D-Mannose is linked to Q5W_24870 [manXa] (relation type not given)
* Nitrogen is linked to Q5W_24205 [ptsN] (relation type not given)

Genes:
* Q5W_24880: phosphoenolpyruvate--protein phosphotransferase [K08483; EC 2.7.3.9]
* Q5W_24875: phosphocarrier protein HPr [K02784]
* Q5W_24870: PTS fructose transporter subunit IIA [K02793; EC 2.7.1.191]
* Q5W_24205: PTS sugar transporter subunit IIA [K02806; EC 2.7.1.-]

The pathway described above: Phosphotransferase system (PTS) - Hydrogenophaga sp. PBC
KEGG pathway hyb02060
Class: Environmental Information Processing > Membrane transport

The phosphoenolpyruvate (PEP)-dependent phosphotransferase system (PTS) is a major mechanism used by bacteria for uptake of carbohydrates, particularly hexoses, hexitols, and disaccharides, where the source of energy is from PEP. The PTS consists of two general components, enzyme I (EI) and histidine phosphocarrier protein (HPr), and of membrane-bound sugar specific permeases (enzymes II). Each enzyme II (EII) complex consists of one or two hydrophobic integral membrane domains (domains C and D) and two hydrophilic domains (domains A and B). EII complexes may exist as distinct proteins or as a single multidomain protein. The PTS catalyzes the uptake of carbohydrates and their conversion into their respective phosphoesters during transport. There are four successive phosphoryl transfers in the PTS. Initial autophosphorylation of EI, using PEP as a substrate, is followed by transfer of the phosphoryl group from EI to HPr. EIIA catalyzes the self-phosphoryl transfer from HPr after which the phosphoryl group is transferred to histidine or cysteine residues of EIIB. The sugar is transported through the membrane-bound EIIC and is phosphorylated by the appropriate sugar-specific EIIB.
